fatty acid beta-oxidation II (peroxisome) in an organism or community that the file does not name
Subsystem of filtered-Reactions.tbl (DriesClose/Validation-PaRMMoSaHN), a genome-scale metabolic model of an organism or community that the file does not name. It holds 43 reactions and 4 genes.

- CoA + 3-Oxoadipyl-CoA → Acetyl-CoA + Succinyl-CoA in the cytosol. Succinyl-CoA:acetyl-CoA C-acyltransferase (EC 2.3.1.9, 2.3.1.16), encoded by EGBHEG_13825 or EGBHEG_24725. KEGG R00829; MetaNetX MNXR94967.
- Acetyl-CoA + Propionyl-CoA ⇌ CoA + 2-Methylacetoacetyl-CoA in the cytosol. acetyl-CoA:propanoyl-CoA 2-C-acetyltransferase (EC 2.3.1.9, 2.3.1.16), encoded by EGBHEG_13825 or EGBHEG_24725. KEGG R00927; MetaNetX MNXR95195.
- Acetyl-CoA + Butyryl-CoA ⇌ CoA + 3-Oxohexanoyl-CoA in the cytosol. butanoyl-CoA:acetyl-CoA C-butanoyltransferase (EC 2.3.1.9, 2.3.1.16), encoded by EGBHEG_13825 or EGBHEG_24725. KEGG R01177; MetaNetX MNXR95196.
- NAD + (S)-Hydroxyhexanoyl-CoA ⇌ H+ + NADH + 3-Oxohexanoyl-CoA in the cytosol. (S)-Hydroxyhexanoyl-CoA:NAD+ oxidoreductase (EC 1.1.1.35), encoded by EGBHEG_23535. KEGG R04748; MetaNetX MNXR100543.
- Acetyl-CoA + Octanoyl-CoA ⇌ CoA + 3-Oxodecanoyl-CoA in the cytosol. Octanoyl-CoA:acetyl-CoA C-acyltransferase (EC 2.3.1.9, 2.3.1.16), encoded by EGBHEG_13825 or EGBHEG_24725. KEGG R03778; MetaNetX MNXR95198.
- NAD + (S)-Hydroxydecanoyl-CoA ⇌ H+ + NADH + 3-Oxodecanoyl-CoA in the cytosol. (S)-Hydroxydecanoyl-CoA:NAD+ oxidoreductase (EC 1.1.1.35), encoded by EGBHEG_23535. KEGG R04743; MetaNetX MNXR100545.
- Acetyl-CoA + Myristoyl-CoA ⇌ CoA + 3-Oxopalmitoyl-CoA in the cytosol. myristoyl-CoA:acetylCoA C-myristoyltransferase (EC 2.3.1.9, 2.3.1.16), encoded by EGBHEG_13825 or EGBHEG_24725. KEGG R03991; MetaNetX MNXR95203.
- NAD + (S)-3-Hydroxyhexadecanoyl-CoA ⇌ H+ + NADH + 3-Oxopalmitoyl-CoA in the cytosol. (S)-3-Hydroxyhexadecanoyl-CoA:NAD+ oxidoreductase (EC 1.1.1.35), encoded by EGBHEG_23535. KEGG R04737; MetaNetX MNXR100548.
- Acetyl-CoA + Decanoyl-CoA ⇌ CoA + 3-Oxododecanoyl-CoA in the cytosol. Decanoyl-CoA:acetyl-CoA C-acyltransferase (EC 2.3.1.9, 2.3.1.16), encoded by EGBHEG_13825 or EGBHEG_24725. KEGG R04742; MetaNetX MNXR95200.
- NAD + (S)-3-Hydroxydodecanoyl-CoA ⇌ H+ + NADH + 3-Oxododecanoyl-CoA in the cytosol. (S)-3-Hydroxydodecanoyl-CoA:NAD+ oxidoreductase (EC 1.1.1.35), encoded by EGBHEG_23535. KEGG R04741; MetaNetX MNXR100546.
- Acetyl-CoA + Hexanoyl-CoA ⇌ CoA + 3-Oxooctanoyl-CoA in the cytosol. Hexanoyl-CoA:acetyl-CoA C-acyltransferase (EC 2.3.1.9, 2.3.1.16), encoded by EGBHEG_13825 or EGBHEG_24725. KEGG R04747; MetaNetX MNXR109092.
- NAD + (S)-Hydroxyoctanoyl-CoA ⇌ H+ + NADH + 3-Oxooctanoyl-CoA in the cytosol. (S)-Hydroxyoctanoyl-CoA:NAD+ oxidoreductase (EC 1.1.1.35), encoded by EGBHEG_23535. KEGG R04745; MetaNetX MNXR100544.
- CoA + Benzoyl acetyl-CoA ⇌ H+ + Acetyl-CoA + Benzoyl-CoA in the cytosol. rxn03796 (EC 2.3.1.9, 2.3.1.16), encoded by EGBHEG_13825 or EGBHEG_24725. KEGG R05506; MetaNetX MNXR109642.
- Acetyl-CoA + Acyl-CoA ⇌ CoA + 3-Oxoacyl-CoA in the cytosol. Acyl-CoA:acetyl-CoA C-acyltransferase (EC 2.3.1.9, 2.3.1.16), encoded by EGBHEG_13825 or EGBHEG_24725. KEGG R00391; MetaNetX MNXR100928.
- NAD + (S)-3-Hydroxyacyl-CoA ⇌ H+ + NADH + 3-Oxoacyl-CoA in the cytosol. (3S)-3-Hydroxyacyl-CoA:NAD+ oxidoreductase (EC 1.1.1.35), encoded by EGBHEG_23535. KEGG R01778; MetaNetX MNXR100551.
- Acetyl-CoA + Lauroyl-CoA ⇌ CoA + 3-Oxotetradecanoyl-CoA in the cytosol. Lauroyl-CoA:acetyl-CoA C-acyltransferase (EC 2.3.1.9, 2.3.1.16), encoded by EGBHEG_13825 or EGBHEG_24725. KEGG R03858; MetaNetX MNXR95201.
- H+ + NADH + 3-Oxotetradecanoyl-CoA → NAD + (S)-3-Hydroxytetradecanoyl-CoA in the cytosol. (S)-3-Hydroxytetradecanoyl-CoA:NAD+ oxidoreductase (EC 1.1.1.35), encoded by EGBHEG_23535. KEGG R04739; MetaNetX MNXR100547.
- Acetyl-CoA + OPC6-CoA ⇌ CoA + 3-Oxo-OPC8-CoA in the cytosol. rxn07681 (EC 2.3.1.9, 2.3.1.16), encoded by EGBHEG_13825 or EGBHEG_24725. KEGG R07891; MetaNetX MNXR111474.
- NAD + 3-Hydroxy-OPC8-CoA ⇌ H+ + NADH + 3-Oxo-OPC8-CoA in the cytosol. rxn07680 (EC 1.1.1.35), encoded by EGBHEG_23535. KEGG R07890; MetaNetX MNXR111473.
- Acetyl-CoA + OPC4-CoA ⇌ CoA + 3-Oxo-OPC6-CoA in the cytosol. rxn07685 (EC 2.3.1.9, 2.3.1.16), encoded by EGBHEG_13825 or EGBHEG_24725. KEGG R07895; MetaNetX MNXR111478.
- NAD + 3-Hydroxy-OPC6-CoA ⇌ H+ + NADH + 3-Oxo-OPC6-CoA in the cytosol. rxn07684 (EC 1.1.1.35), encoded by EGBHEG_23535. KEGG R07894; MetaNetX MNXR111477.
- Acetyl-CoA + (+)-7-Isojasmonic acid CoA ⇌ CoA + 3-Oxo-OPC4-CoA in the cytosol. rxn07689 (EC 2.3.1.9, 2.3.1.16), encoded by EGBHEG_13825 or EGBHEG_24725. KEGG R07899; MetaNetX MNXR111482.
- NAD + 3-Hydroxy-OPC4-CoA ⇌ H+ + NADH + 3-Oxo-OPC4-CoA in the cytosol. rxn07688 (EC 1.1.1.35), encoded by EGBHEG_23535. KEGG R07898; MetaNetX MNXR111481.
- Acetyl-CoA + (4Z,7Z,10Z,13Z,16Z,19Z)-Docosahexaenoyl-CoA ⇌ CoA + (6Z,9Z,12Z,15Z,18Z,21Z)-3-Oxotetracosahexa-6,9,12,15,18,21-enoyl-CoA in the cytosol. rxn07727 (EC 2.3.1.9, 2.3.1.16), encoded by EGBHEG_13825 or EGBHEG_24725. KEGG R07937; MetaNetX MNXR111520.
- Acetyl-CoA + (4Z,7Z,10Z,13Z,16Z)-Docosapentaenoyl-CoA ⇌ CoA + (6Z,9Z,12Z,15Z,18Z)-3-Oxotetracosapenta-6,9,12,15,18-enoyl-CoA in the cytosol. rxn07743 (EC 2.3.1.9, 2.3.1.16), encoded by EGBHEG_13825 or EGBHEG_24725. KEGG R07953; MetaNetX MNXR111536.
- CoA + 7-Methyl-3-oxo-6-octenoyl-CoA ⇌ Acetyl-CoA + 5-Methylhex-4-enoyl-CoA in the cytosol. 7-methyl-3-oxo-6-octenoyl-CoA:acetyl-CoA C-acyltransferase (EC 2.3.1.9, 2.3.1.16), encoded by EGBHEG_13825 or EGBHEG_24725. KEGG R08091; MetaNetX MNXR111670.
- CoA + 5-Methyl-3-oxo-4-hexenoyl-CoA ⇌ H+ + Acetyl-CoA + Dimethylacryloyl-CoA in the cytosol. 3-methylcrotonyl-CoA:acetyl-CoA C-acyltransferase (EC 2.3.1.9, 2.3.1.16), encoded by EGBHEG_13825 or EGBHEG_24725. KEGG R08095; MetaNetX MNXR111674.
- NAD + (S)-3-Hydroxybutyryl-CoA ⇌ H+ + NADH + Acetoacetyl-CoA in the cytosol. (S)-3-Hydroxybutanoyl-CoA:NAD+ oxidoreductase (EC 1.1.1.35), encoded by EGBHEG_23535. KEGG R01975; MetaNetX MNXR100541.
- NAD + 3alpha,7alpha,24-Trihydroxy-5beta-cholestanoyl-CoA ⇌ H+ + NADH + 3alpha,7alpha-Dihydroxy-5beta-24-oxocholestanoyl-CoA in the cytosol. 3alpha,7alpha,24-trihydroxy-5beta-cholestanoyl-CoA:NAD+ oxidoreductase (EC 1.1.1.35), encoded by EGBHEG_23535. KEGG R04810; MetaNetX MNXR109134.
- CoA + 3alpha,7alpha-Dihydroxy-5beta-24-oxocholestanoyl-CoA → Propionyl-CoA + Chenodeoxyglycocholoyl-CoA in the cytosol. acetyl-CoA C-acyltransferase, putative / 3-ketoacyl-CoA thiolase, putative (EC 2.3.1.9, 2.3.1.16), encoded by EGBHEG_13825 or EGBHEG_24725.
- NAD + 3alpha,7alpha,12alpha,24-Tetrahydroxy-5beta-cholestanoyl-CoA ⇌ H+ + NADH + 3alpha,7alpha,12alpha-Trihydroxy-5beta-24-oxocholestanoyl-CoA in the cytosol. 3alpha,7alpha,12alpha,24-tetrahydroxy-5beta-cholestanoyl-CoA:NAD+ oxidoreductase (EC 1.1.1.35), encoded by EGBHEG_23535. KEGG R04812; MetaNetX MNXR109136.
- NAD + (24R,25R)-3alpha,7alpha,12alpha,24-Tetrahydroxy-5beta-cholestan-26- oyl-CoA ⇌ H+ + NADH + 3alpha,7alpha,12alpha-Trihydroxy-5beta-24-oxocholestanoyl-CoA in the cytosol. 3alpha,7alpha,12alpha,24-tetrahydroxy-5beta-cholestanoyl-CoA:NAD+ oxidoreductase (EC 1.1.1.35), encoded by EGBHEG_23535.
- NAD + (Hydroxymethylphenyl)succinyl-CoA ⇌ H+ + NADH + Benzoylsuccinyl-CoA in the cytosol. (3S)-3-Hydroxyacyl-CoA:NAD+ oxidoreductase (EC 1.1.1.35), encoded by EGBHEG_23535. KEGG R05575; MetaNetX MNXR109693.
- H+ + NADH + 3-Oxoadipyl-CoA → NAD + (3S)-3-Hydroxyadipyl-CoA in the cytosol. (S)-3-hydroxyacyl-CoA:NAD+ oxidoreductase (EC 1.1.1.35), encoded by EGBHEG_23535. KEGG R06941; MetaNetX MNXR100555.
- NAD + 3-Hydroxy-5-methylhex-4-enoyl-CoA ⇌ H+ + NADH + 5-Methyl-3-oxo-4-hexenoyl-CoA in the cytosol. 3-hydroxy-5-methylhex-4-enoyl-CoA:NAD+ oxidoreductase (EC 1.1.1.35), encoded by EGBHEG_23535. KEGG R08094; MetaNetX MNXR111673.
- NAD + (S)-3-Hydroxyoctadecanoyl-CoA → H+ + NADH + 3-Oxostearoyl-CoA in the cytosol. 3-hydroxyacyl-CoA dehydrogenase (3-oxooctadecanoyl-CoA) (EC 1.1.1.35), encoded by EGBHEG_23535.
- CoA + 3-Oxostearoyl-CoA → H+ + Acetyl-CoA + Palmitoyl-CoA in the cytosol. 3-ketoacyl-CoA thiolase (EC 2.3.1.9, 2.3.1.16), encoded by EGBHEG_13825 or EGBHEG_24725.
- O2 + Palmitoyl-CoA → H2O2 + (2E)-Hexadecenoyl-CoA in the cytosol. acyl-CoA oxidase (hexadecanoyl-CoA), peroxisomal (EC 1.3.3.6), encoded by EGBHEG_25185.
- H+ + O2 + strcoa → H2O2 + (2E)-Octadecenoyl-CoA in the cytosol. acyl-CoA oxidase (octadecanoyl-CoA), peroxisomal (EC 1.3.3.6), encoded by EGBHEG_25185.
- O2 + Myristoyl-CoA → H2O2 + (2E)-Tetradecenoyl-CoA in the cytosol. acyl-CoA oxidase (EC 1.3.3.6), encoded by EGBHEG_25185.
- O2 + Lauroyl-CoA → H2O2 + (2E)-Dodecenoyl-CoA in the cytosol. acyl-CoA oxidase (dodecanoyl-CoA), peroxisomal (EC 1.3.3.6), encoded by EGBHEG_25185.
- O2 + Decanoyl-CoA → H2O2 + (2E)-Decenoyl-CoA in the cytosol. acyl-CoA oxidase (decanoyl-CoA), peroxisomal (EC 1.3.3.6), encoded by EGBHEG_25185.
- NAD + (2R)-3-hydroxy-2-methylpropanoate ⇌ H+ + NADH + (2S)-2-methyl-3-oxopropanoate in the cytosol. 3-Hydroxy-2-methylpropanoate:NAD+ oxidoreductase (EC 1.1.1.35), encoded by EGBHEG_23535.

Genes: EGBHEG_13825, EGBHEG_24725, EGBHEG_23535, EGBHEG_25185